A KEGG organism pathway
Organism: Mucisphaera calidilacus (Prokaryotes > Bacteria > Planctomycetota > Mucisphaera) (part 4 of 6)
Derived from the reference map by orthology, which does not show that the pathway is active here.

Reaction sequence 52
5) UDP-N-acetyl-alpha-D-glucosamine <=> UDP-N-acetyl-3-(1-carboxyvinyl)-D-glucosamine. Phosphoenolpyruvate + UDP-N-acetyl-alpha-D-glucosamine <=> UDP-N-acetyl-3-(1-carboxyvinyl)-D-glucosamine + Orthophosphate (R00660, EC 2.5.1.7). Catalysed by UDP-N-acetylglucosamine 1-carboxyvinyltransferase: murA (Pan265_27750).
6) UDP-N-acetyl-3-(1-carboxyvinyl)-D-glucosamine <=> UDP-N-acetylmuramate. UDP-N-acetylmuramate + NAD+ <=> UDP-N-acetyl-3-(1-carboxyvinyl)-D-glucosamine + NADH + H+ (R03191, EC 1.3.1.98). Catalysed by UDP-N-acetylmuramate dehydrogenase: murB (Pan265_01140). Alternatively: UDP-N-acetylmuramate + NADP+ <=> UDP-N-acetyl-3-(1-carboxyvinyl)-D-glucosamine + NADPH + H+ (R03192, EC 1.3.1.98). Catalysed by UDP-N-acetylmuramate dehydrogenase: murB.

Reaction sequence 53 (genes listed for only part of it)
1) Sedoheptulose 7-phosphate <=> D-glycero-beta-D-manno-Heptose 7-phosphate (R05645, EC 5.3.1.28). Catalysed by D-sedoheptulose 7-phosphate isomerase: gmhA_1 (Pan265_02380), gmhA_2 (Pan265_25730).
2) D-glycero-beta-D-manno-Heptose 7-phosphate <=> D-glycero-beta-D-manno-Heptose 1,7-bisphosphate. ATP + D-glycero-beta-D-manno-Heptose 7-phosphate <=> ADP + D-glycero-beta-D-manno-Heptose 1,7-bisphosphate (R05646, EC 2.7.1.167). Catalysed by D-beta-D-heptose 7-phosphate kinase / D-beta-D-heptose 1-phosphate adenosyltransferase: hldE_1 (Pan265_00520).
3) D-glycero-beta-D-manno-Heptose 1,7-bisphosphate <=> D-glycero-beta-D-manno-Heptose 1-phosphate. D-glycero-beta-D-manno-Heptose 1,7-bisphosphate + H2O <=> D-glycero-beta-D-manno-Heptose 1-phosphate + Orthophosphate (R05647, EC 3.1.3.82). Catalysed by D-glycero-D-manno-heptose 1,7-bisphosphate phosphatase: gmhB (Pan265_05400).
4) D-glycero-beta-D-manno-Heptose 1-phosphate <=> ADP-D-glycero-beta-D-manno-heptose. ATP + D-glycero-beta-D-manno-Heptose 1-phosphate <=> Diphosphate + ADP-D-glycero-beta-D-manno-heptose (R05644, EC 2.7.7.70). Catalysed by D-beta-D-heptose 7-phosphate kinase / D-beta-D-heptose 1-phosphate adenosyltransferase: hldE_1.
5) ADP-D-glycero-beta-D-manno-heptose <=> ADP-L-glycero-beta-D-manno-heptose. Reaction R05176. No gene is listed for this step.

Reaction sequence 54 (genes listed for only part of it)
1) D-Gluconic acid <=> 2-Dehydro-3-deoxy-D-gluconate. Reaction R01538. No gene is listed for this step.
2) 2-Dehydro-3-deoxy-D-gluconate <=> 2-Dehydro-3-deoxy-6-phospho-D-gluconate. ATP + 2-Dehydro-3-deoxy-D-gluconate <=> ADP + 2-Dehydro-3-deoxy-6-phospho-D-gluconate (R01541, EC 2.7.1.45). Catalysed by 2-dehydro-3-deoxygluconokinase: kdgK_2 (Pan265_25260).
3) 2-Dehydro-3-deoxy-6-phospho-D-gluconate <=> D-Glyceraldehyde 3-phosphate + Pyruvate (R05605, EC 4.1.2.14). Catalysed by 2-dehydro-3-deoxyphosphogluconate aldolase / (4S)-4-hydroxy-2-oxoglutarate aldolase: kdgA (Pan265_25270).
4) D-Glyceraldehyde 3-phosphate <=> 3-Phospho-D-glyceroyl phosphate. Reaction R01061 (gapA), as in step 6 of reaction sequence 6.
5) 3-Phospho-D-glyceroyl phosphate <=> 3-Phospho-D-glycerate. Reaction R01512 (pgk_tpi), as in step 7 of reaction sequence 6.

Reaction sequence 55 (genes listed for only part of it)
1) AMP <=> IMP. Reaction R00181. No gene is listed for this step.
2) IMP <=> Inosine. IMP + H2O <=> Inosine + Orthophosphate (R01126, EC 3.1.3.5). Catalysed by 5'-nucleotidase / UDP-sugar diphosphatase: yfkN (Pan265_22620).
3) From the substrate of step 1: AMP <=> Adenosine. AMP + H2O <=> Adenosine + Orthophosphate (R00183, EC 3.1.3.5). Catalysed by 5'-nucleotidase / UDP-sugar diphosphatase: yfkN.
4) Adenosine <=> Inosine. Adenosine + H2O <=> Inosine + Ammonia (R01560, EC 3.5.4.4). Catalysed by purine-nucleoside/S-methyl-5'-thioadenosine phosphorylase / adenosine deaminase: yfiH (Pan265_28580).
5) Inosine <=> Hypoxanthine. Inosine + Orthophosphate <=> Hypoxanthine + alpha-D-Ribose 1-phosphate (R01863, EC 2.4.2.1). Catalysed by purine-nucleoside/S-methyl-5'-thioadenosine phosphorylase / adenosine deaminase: yfiH.
6) Hypoxanthine <=> Xanthine. Reaction R01768 or R01769. No gene is listed for this step.
7) Xanthine <=> Urate. Reaction R02103 or R02107. No gene is listed for this step.

Reaction sequence 56
1) Dimethylallyl diphosphate + Isopentenyl diphosphate <=> Geranyl diphosphate. Dimethylallyl diphosphate + Isopentenyl diphosphate <=> Diphosphate + Geranyl diphosphate (R01658, EC 2.5.1.1). Catalysed by geranylgeranyl diphosphate synthase, type II: Pan265_22390.
2) Geranyl diphosphate + Isopentenyl diphosphate <=> trans,trans-Farnesyl diphosphate. Geranyl diphosphate + Isopentenyl diphosphate <=> Diphosphate + trans,trans-Farnesyl diphosphate (R02003, EC 2.5.1.10). Catalysed by geranylgeranyl diphosphate synthase, type II: Pan265_22390.
3) trans,trans-Farnesyl diphosphate + Isopentenyl diphosphate <=> Geranylgeranyl diphosphate. trans,trans-Farnesyl diphosphate + Isopentenyl diphosphate <=> Diphosphate + Geranylgeranyl diphosphate (R02061, EC 2.5.1.29). Catalysed by geranylgeranyl diphosphate synthase, type II: Pan265_22390.

Reaction sequence 57 (genes listed for only part of it)
1) D-Ribulose 5-phosphate <=> D-Arabinose 5-phosphate. D-Arabinose 5-phosphate <=> D-Ribulose 5-phosphate (R01530, EC 5.3.1.13). Catalysed by arabinose-5-phosphate isomerase: kpsF (Pan265_21990).
2) D-Arabinose 5-phosphate <=> 3-Deoxy-D-manno-octulosonate 8-phosphate. 3-Deoxy-D-manno-octulosonate 8-phosphate + Orthophosphate <=> Phosphoenolpyruvate + D-Arabinose 5-phosphate + H2O (R03254, EC 2.5.1.55). Catalysed by 2-dehydro-3-deoxyphosphooctonate aldolase (KDO 8-P synthase): kdsA (Pan265_22580).
3) 3-Deoxy-D-manno-octulosonate 8-phosphate <=> 3-Deoxy-D-manno-octulosonate. Reaction R03350. No gene is listed for this step.
4) 3-Deoxy-D-manno-octulosonate <=> CMP-3-deoxy-D-manno-octulosonate. CTP + 3-Deoxy-D-manno-octulosonate <=> Diphosphate + CMP-3-deoxy-D-manno-octulosonate (R03351, EC 2.7.7.38). Catalysed by 3-deoxy-manno-octulosonate cytidylyltransferase (CMP-KDO synthetase): kpsU (Pan265_17990).

Reaction sequence 58 (genes listed for only part of it)
1) Tetrahydrofolate <=> 5,10-Methylenetetrahydrofolate. 5,10-Methylenetetrahydrofolate + Glycine + H2O <=> Tetrahydrofolate + L-Serine (R00945, EC 2.1.2.1). Catalysed by glycine hydroxymethyltransferase: glyA (Pan265_07290).
2) 5,10-Methylenetetrahydrofolate <=> 5,10-Methenyltetrahydrofolate. 5,10-Methylenetetrahydrofolate + NADP+ <=> 5,10-Methenyltetrahydrofolate + NADPH (R01220, EC 1.5.1.5). Catalysed by methylenetetrahydrofolate dehydrogenase (NADP+) / methenyltetrahydrofolate cyclohydrolase: folD (Pan265_11600).
3) 5,10-Methenyltetrahydrofolate <=> 10-Formyltetrahydrofolate. 5,10-Methenyltetrahydrofolate + H2O <=> 10-Formyltetrahydrofolate + H+ (R01655, EC 3.5.4.9). Catalysed by methylenetetrahydrofolate dehydrogenase (NADP+) / methenyltetrahydrofolate cyclohydrolase: folD.
4) 10-Formyltetrahydrofolate <=> Tetrahydrofolate. Reaction R00943. No gene is listed for this step.

Reaction sequence 59 (genes listed for only part of it)
1) Pyruvate <=> (R)-2-Methylmalate. Reaction R07399. No gene is listed for this step.
2) (R)-2-Methylmalate <=> 2-Methylmaleate. (R)-2-Methylmalate <=> 2-Methylmaleate + H2O (R03896, EC 4.2.1.35). Catalysed by 3-isopropylmalate/(R)-2-methylmalate dehydratase large subunit: dmdA; 3-isopropylmalate/(R)-2-methylmalate dehydratase small subunit: dmdB.
3) 2-Methylmaleate <=> D-erythro-3-Methylmalate. 2-Methylmaleate + H2O <=> D-erythro-3-Methylmalate (R03898, EC 4.2.1.35). Catalysed by 3-isopropylmalate/(R)-2-methylmalate dehydratase large subunit: dmdA; 3-isopropylmalate/(R)-2-methylmalate dehydratase small subunit: dmdB.
4) D-erythro-3-Methylmalate <=> 2-Oxobutanoate. 2-Oxobutanoate + CO2 + NADH + H+ <=> D-erythro-3-Methylmalate + NAD+ (R00994, EC 1.1.1.85). Catalysed by 3-isopropylmalate dehydrogenase: leuB.

Reaction sequence 60 (genes listed for only part of it)
1) L-Arginine <=> N2-Succinyl-L-arginine. Succinyl-CoA + L-Arginine <=> CoA + N2-Succinyl-L-arginine (R00832, EC 2.3.1.109). Catalysed by arginine N-succinyltransferase: astA (Pan265_15610).
2) N2-Succinyl-L-arginine <=> N2-Succinyl-L-ornithine. N2-Succinyl-L-arginine + 2 H2O <=> N2-Succinyl-L-ornithine + CO2 + 2 Ammonia (R04189, EC 3.5.3.23). Catalysed by succinylarginine dihydrolase: astB (Pan265_15590).
3) N2-Succinyl-L-ornithine <=> N-Succinyl-L-glutamate 5-semialdehyde. Reaction R04217. No gene is listed for this step.
4) N-Succinyl-L-glutamate 5-semialdehyde <=> N-Succinyl-L-glutamate. N-Succinyl-L-glutamate 5-semialdehyde + NAD+ + H2O <=> N-Succinyl-L-glutamate + NADH + H+ (R05049, EC 1.2.1.71). Catalysed by succinylglutamic semialdehyde dehydrogenase: astD (Pan265_15600).
5) N-Succinyl-L-glutamate <=> L-Glutamate. Reaction R00411. No gene is listed for this step.

Reaction sequence 61 (genes listed for only part of it)
1) Glycine + NAD+ <=> ADP-5-ethyl-4-methylthiazole-2-carboxylate. Reaction R12026. No gene is listed for this step.
2) ADP-5-ethyl-4-methylthiazole-2-carboxylate <=> 2-(2-Carboxy-4-methylthiazol-5-yl)ethyl phosphate. Reaction R10711. No gene is listed for this step.
3) New starting compound: Aminoimidazole ribotide <=> 4-Amino-2-methyl-5-(phosphooxymethyl)pyrimidine. Aminoimidazole ribotide + S-Adenosyl-L-methionine <=> 4-Amino-2-methyl-5-(phosphooxymethyl)pyrimidine + 5'-Deoxyadenosine + L-Methionine + Formate + CO (R03472, EC 4.1.99.17). Catalysed by phosphomethylpyrimidine synthase: thiC (Pan265_19240).
4) 4-Amino-2-methyl-5-(phosphooxymethyl)pyrimidine <=> 4-Amino-5-hydroxymethyl-2-methylpyrimidine diphosphate. Reaction R04509. No gene is listed for this step.
5) 4-Amino-5-hydroxymethyl-2-methylpyrimidine diphosphate + 2-(2-Carboxy-4-methylthiazol-5-yl)ethyl phosphate <=> Thiamin monophosphate. 4-Amino-5-hydroxymethyl-2-methylpyrimidine diphosphate + 2-(2-Carboxy-4-methylthiazol-5-yl)ethyl phosphate <=> Thiamin monophosphate + Diphosphate + CO2 (R10712, EC 2.5.1.3). Catalysed by thiamine-phosphate pyrophosphorylase: thiE (Pan265_23040).
6) Thiamin monophosphate <=> Thiamin diphosphate. ATP + Thiamin monophosphate <=> ADP + Thiamin diphosphate (R00617, EC 2.7.4.16). Catalysed by thiamine-monophosphate kinase: thiL (Pan265_08050).

Reaction sequence 62 (genes listed for only part of it)
1) 3-Phospho-D-glycerate <=> 3-Phosphonooxypyruvate. 3-Phospho-D-glycerate + NAD+ <=> 3-Phosphonooxypyruvate + NADH + H+ (R01513, EC 1.1.1.95). Catalysed by D-3-phosphoglycerate dehydrogenase / 2-oxoglutarate reductase: serA_1 (Pan265_01760), serA_2 (Pan265_10030).
2) 3-Phosphonooxypyruvate <=> O-Phospho-L-serine. Reaction R04173. No gene is listed for this step.
3) O-Phospho-L-serine <=> L-Serine. O-Phospho-L-serine + H2O <=> L-Serine + Orthophosphate (R00582, EC 3.1.3.3). Catalysed by phosphoserine phosphatase: serB (Pan265_00460).

Reaction sequence 63 (genes listed for only part of it)
1) L-Methionine <=> S-Adenosyl-L-methionine. Orthophosphate + Diphosphate + S-Adenosyl-L-methionine <=> ATP + L-Methionine + H2O (R00177, EC 2.5.1.6). Catalysed by S-adenosylmethionine synthetase: metK (Pan265_08320).
2) S-Adenosyl-L-methionine <=> S-Adenosyl-L-homocysteine. Reaction R04858. No gene is listed for this step.
3) S-Adenosyl-L-homocysteine <=> L-Homocysteine. S-Adenosyl-L-homocysteine + H2O <=> Adenosine + L-Homocysteine (R00192, EC 3.13.2.1). Catalysed by adenosylhomocysteinase: Pan265_05040.
4) L-Serine + L-Homocysteine <=> L-Cystathionine. Reaction R01290. No gene is listed for this step.

Reaction sequence 64 (genes listed for only part of it)
1) Propanoyl-CoA <=> (S)-Methylmalonyl-CoA. Reaction R01859. No gene is listed for this step.
2) (S)-Methylmalonyl-CoA <=> (R)-Methylmalonyl-CoA. (R)-Methylmalonyl-CoA <=> (S)-Methylmalonyl-CoA (R02765, EC 5.1.99.1). Catalysed by methylmalonyl-CoA/ethylmalonyl-CoA epimerase: Pan265_26650.
3) (R)-Methylmalonyl-CoA <=> Succinyl-CoA (R00833, EC 5.4.99.2). Catalysed by methylmalonyl-CoA mutase: mutB (Pan265_27350), mutA (Pan265_27360).

Reaction sequence 65 (genes listed for only part of it)
1) D-Galactose <=> alpha-D-Galactose. Reaction R10619. No gene is listed for this step.
2) alpha-D-Galactose <=> alpha-D-Galactose 1-phosphate. ATP + alpha-D-Galactose <=> ADP + alpha-D-Galactose 1-phosphate (R01092, EC 2.7.1.6). Catalysed by galactokinase: galK (Pan265_21000).
3) alpha-D-Galactose 1-phosphate + UDP-glucose <=> UDP-alpha-D-galactose + D-Glucose 1-phosphate. Reaction R00955. No gene is listed for this step.
4) UDP-alpha-D-galactose <=> UDP-glucose. UDP-glucose <=> UDP-alpha-D-galactose (R00291, EC 5.1.3.2). Catalysed by UDP-glucose 4-epimerase: rfbB_1 (Pan265_00760), Pan265_18600, galE (Pan265_21830).

Reaction sequence 66 (genes listed for only part of it)
1) Siroheme <=> 12,18-Didecarboxysiroheme. Reaction R12000. No gene is listed for this step.
2) 12,18-Didecarboxysiroheme <=> Fe-coproporphyrin III (R12001). Catalysed by Fe-coproporphyrin III synthase: chuR_2 (Pan265_21960).
3) Fe-coproporphyrin III <=> Heme. Fe-coproporphyrin III + 2 S-Adenosyl-L-methionine <=> Heme + 2 CO2 + 2 5'-Deoxyadenosine + 2 L-Methionine (R12002, EC 1.3.98.6). Catalysed by AdoMet-dependent heme synthase: albA (Pan265_21970).

Reaction sequence 67 (genes listed for only part of it)
1) GMP <=> Guanosine. GMP + H2O <=> Guanosine + Orthophosphate (R01227, EC 3.1.3.5). Catalysed by 5'-nucleotidase / UDP-sugar diphosphatase: yfkN.
2) Guanosine <=> Guanine. Guanosine + Orthophosphate <=> Guanine + alpha-D-Ribose 1-phosphate (R02147, EC 2.4.2.1). Catalysed by purine-nucleoside/S-methyl-5'-thioadenosine phosphorylase / adenosine deaminase: yfiH.
3) Guanine <=> Xanthine. Reaction R01676. No gene is listed for this step.
4) Xanthine <=> Urate. Reaction R02103 or R02107. No gene is listed for this step.

Reaction sequence 68 (genes listed for only part of it)
1) Sedoheptulose 7-phosphate <=> D-glycero-alpha-D-manno-Heptose 7-phosphate (R09769, EC 5.3.1.28). Catalysed by D-sedoheptulose 7-phosphate isomerase: gmhA_1, gmhA_2.
2) D-glycero-alpha-D-manno-Heptose 7-phosphate <=> D-glycero-alpha-D-manno-Heptose 1,7-bisphosphate. Reaction R09770. No gene is listed for this step.
3) D-glycero-alpha-D-manno-Heptose 1,7-bisphosphate <=> D-glycero-alpha-D-manno-Heptose 1-phosphate. D-glycero-alpha-D-manno-Heptose 1,7-bisphosphate + H2O <=> D-glycero-alpha-D-manno-Heptose 1-phosphate + Orthophosphate (R09771, EC 3.1.3.83). Catalysed by D-glycero-D-manno-heptose 1,7-bisphosphate phosphatase: gmhB.
4) D-glycero-alpha-D-manno-Heptose 1-phosphate <=> GDP-D-glycero-alpha-D-manno-heptose. Reaction R09772. No gene is listed for this step.

Reaction sequence 69 (genes listed for only part of it)
1) UDP-N,N'-diacetylbacillosamine <=> 2,4-Diacetamido-2,4,6-trideoxy-D-mannopyranose. UDP-N,N'-diacetylbacillosamine + H2O <=> UDP + 2,4-Diacetamido-2,4,6-trideoxy-D-mannopyranose (R10187, EC 3.2.1.184). Catalysed by GDP/UDP-N,N'-diacetylbacillosamine 2-epimerase (hydrolysing): Pan265_27900.
2) 2,4-Diacetamido-2,4,6-trideoxy-D-mannopyranose <=> N,N'-Diacetyllegionaminate. 2,4-Diacetamido-2,4,6-trideoxy-D-mannopyranose + Phosphoenolpyruvate + H2O <=> N,N'-Diacetyllegionaminate + Orthophosphate (R10304, EC 2.5.1.101). Catalysed by N,N'-diacetyllegionaminate synthase: legI (Pan265_05270).
3) N,N'-Diacetyllegionaminate <=> CMP-N,N'-diacetyllegionaminate. Reaction R10182. No gene is listed for this step.

Further reactions
- 2-Hydroxymuconate <=> gamma-Oxalocrotonate (R03966, EC 5.3.2.6). Catalysed by 4-oxalocrotonate tautomerase: Pan265_26500.
- 2-Hydroxy-5-methyl-cis,cis-muconate <=> 2-Oxo-5-methyl-cis-muconate (R05389, EC 5.3.2.6). Catalysed by 4-oxalocrotonate tautomerase: Pan265_26500.
- Pyruvate <=> Phosphoenolpyruvate. ATP + Pyruvate + Orthophosphate <=> AMP + Phosphoenolpyruvate + Diphosphate (R00206, EC 2.7.9.1). Catalysed by pyruvate, orthophosphate dikinase: ppdK (Pan265_11970).
- (2S)-Ethylmalonyl-CoA <=> (2R)-Ethylmalonyl-CoA (R09979, EC 5.1.99.1). Catalysed by methylmalonyl-CoA/ethylmalonyl-CoA epimerase: Pan265_26650.
- 2-Oxoglutarate <=> L-Glutamate. L-Glutamate + NADP+ + H2O <=> 2-Oxoglutarate + Ammonia + NADPH + H+ (R00248, EC 1.4.1.13, 1.4.1.3, 1.4.1.4). Catalysed by glutamate dehydrogenase (NAD(P)+): gdhA_2 (Pan265_14290); glutamate dehydrogenase (NADP+): gdhA_3 (Pan265_26930); glutamate synthase (NADPH) small chain: gltB_1 (Pan265_27940).
- D-Erythrose 4-phosphate + Glycerone phosphate <=> Sedoheptulose 1,7-bisphosphate. Sedoheptulose 1,7-bisphosphate <=> Glycerone phosphate + D-Erythrose 4-phosphate (R01829, EC 4.1.2.13). Catalysed by fructose-bisphosphate aldolase, class II: fba.
- S-Adenosyl-L-methionine <=> S-Adenosylmethioninamine. S-Adenosyl-L-methionine + H+ <=> S-Adenosylmethioninamine + CO2 (R00178, EC 4.1.1.50). Catalysed by S-adenosylmethionine decarboxylase: Pan265_27520.
- 5'-Methylthioadenosine <=> S-Methyl-5-thio-D-ribose 1-phosphate. 5'-Methylthioadenosine + Orthophosphate <=> Adenine + S-Methyl-5-thio-D-ribose 1-phosphate (R01402, EC 2.4.2.28). Catalysed by 5'-methylthioadenosine phosphorylase: mtnP (Pan265_01470); purine-nucleoside/S-methyl-5'-thioadenosine phosphorylase / adenosine deaminase: yfiH.
- S-Methyl-5-thio-D-ribose 1-phosphate <=> S-Methyl-5-thio-D-ribulose 1-phosphate (R04420, EC 5.3.1.23). Catalysed by methylthioribose-1-phosphate isomerase: mtnA (Pan265_24100).
- 4-Methylthio-2-oxobutanoic acid <=> L-Methionine. 4-Methylthio-2-oxobutanoic acid + L-Glutamate <=> L-Methionine + 2-Oxoglutarate (R07396, EC 2.6.1.57). Catalysed by aromatic-amino-acid transaminase: aspC.
- L-2-Aminoadipate 6-semialdehyde <=> L-2-Aminoadipate (R13037). Catalysed by L-aminoadipate-semialdehyde dehydrogenase: gabD (Pan265_11820).
- Hydroxypyruvate <=> D-Glycerate. D-Glycerate + NAD+ <=> Hydroxypyruvate + NADH + H+ (R01388, EC 1.1.1.29). Catalysed by glycerate dehydrogenase: Pan265_12100.
- D-Glycerate <=> 2-Phospho-D-glycerate. D-Glycerate + ATP <=> 2-Phospho-D-glycerate + ADP (R08572, EC 2.7.1.165). Catalysed by glycerate 2-kinase: garK (Pan265_04190).
- 2-Phosphoglycolate <=> Glycolate. 2-Phosphoglycolate + H2O <=> Glycolate + Orthophosphate (R01334, EC 3.1.3.18). Catalysed by phosphoglycolate phosphatase: gph_1 (Pan265_10820).
- D-Ribulose 1-phosphate <=> Glycerone phosphate. D-Ribulose 1-phosphate <=> Glycerone phosphate + Glycolaldehyde (R12696, EC 4.1.2.17). Catalysed by L-fuculose-phosphate aldolase: mtnB (Pan265_18680).
- 1-Deoxy-D-xylulose 5-phosphate + Iminoglycine + Thiocarboxy-[sulfur-carrier protein] <=> 2-[(2R,5Z)-2-Carboxy-4-methylthiazol-5(2H)-ylidene]ethyl phosphate. 1-Deoxy-D-xylulose 5-phosphate + Iminoglycine + Thiocarboxy-[sulfur-carrier protein] <=> 2-[(2R,5Z)-2-Carboxy-4-methylthiazol-5(2H)-ylidene]ethyl phosphate + Sulfur-carrier protein + 2 H2O (R10247, EC 2.8.1.10). Catalysed by thiazole synthase: thiG (Pan265_23130).
- Demethylmenaquinol <=> Menaquinol. Demethylmenaquinol + S-Adenosyl-L-methionine <=> Menaquinol + S-Adenosyl-L-homocysteine (R09736, EC 2.1.1.163). Catalysed by demethylmenaquinone methyltransferase / 2-methoxy-6-polyprenyl-1,4-benzoquinol methylase: ubiE_3 (Pan265_12520).
- 4-Hydroxybenzoate + all-trans-Polyprenyl diphosphate <=> 4-Hydroxy-3-polyprenylbenzoate. all-trans-Polyprenyl diphosphate + 4-Hydroxybenzoate <=> 4-Hydroxy-3-polyprenylbenzoate + Diphosphate (R05000, EC 2.5.1.39). Catalysed by 4-hydroxybenzoate polyprenyltransferase: ubiA (Pan265_07420).
- 4-Hydroxy-3-polyprenylbenzoate <=> 2-Polyprenylphenol. 2-Polyprenylphenol + CO2 <=> 4-Hydroxy-3-polyprenylbenzoate (R04985, EC 4.1.1.98). Catalysed by 4-hydroxy-3-polyprenylbenzoate decarboxylase: ubiD (Pan265_14940).
- 2-Methoxy-6-all-trans-polyprenyl-1,4-benzoquinol <=> 5-Methoxy-2-methyl-3-(all-trans-polyprenyl)benzene-1,4-diol. S-Adenosyl-L-methionine + 2-Methoxy-6-all-trans-polyprenyl-1,4-benzoquinol <=> S-Adenosyl-L-homocysteine + 5-Methoxy-2-methyl-3-(all-trans-polyprenyl)benzene-1,4-diol (R09737, EC 2.1.1.201). Catalysed by demethylmenaquinone methyltransferase / 2-methoxy-6-polyprenyl-1,4-benzoquinol methylase: ubiE_3.
- D-Xylulose <=> D-Xylulose 5-phosphate. ATP + D-Xylulose <=> ADP + D-Xylulose 5-phosphate (R01639, EC 2.7.1.17). Catalysed by xylulokinase: xylB (Pan265_20980).
- Cob(II)yrinate a,c diamide <=> Adenosyl cobyrinate a,c diamide. 2 ATP + 2 Cob(II)yrinate a,c diamide + [Reduced NADPH---hemoprotein reductase] <=> 2 Triphosphate + 2 Adenosyl cobyrinate a,c diamide + [Oxidized NADPH---hemoprotein reductase] (R12184, EC 2.5.1.17). Catalysed by cob(I)alamin adenosyltransferase: yvqK (Pan265_15720).
- N1-(5-Phospho-alpha-D-ribosyl)-5,6-dimethylbenzimidazole <=> alpha-Ribazole. N1-(5-Phospho-alpha-D-ribosyl)-5,6-dimethylbenzimidazole + H2O <=> alpha-Ribazole + Orthophosphate (R04594, EC 3.1.3.73). Catalysed by ribonuclease H / adenosylcobalamin/alpha-ribazole phosphatase: rnhA (Pan265_17470).
- (Z)-But-2-ene-1,2,3-tricarboxylate <=> (2S,3R)-3-Hydroxybutane-1,2,3-tricarboxylate. (2S,3R)-3-Hydroxybutane-1,2,3-tricarboxylate <=> (Z)-But-2-ene-1,2,3-tricarboxylate + H2O (R04425, EC 4.2.1.99). Catalysed by aconitate hydratase A / 2-methylisocitrate dehydratase: acn.
- L-Leucine <=> 4-Methyl-2-oxopentanoate. L-Leucine + 2-Oxoglutarate <=> 4-Methyl-2-oxopentanoate + L-Glutamate (R01090, EC 2.6.1.42). Catalysed by branched-chain amino acid aminotransferase: ilvE_1.
- GDP-mannose <=> GDP-L-galactose (R00889, EC 5.1.3.18). Catalysed by GDP-D-mannose 3', 5'-epimerase: gerKI.
- Anthraniloyl-CoA <=> 2-Methylquinolin-4-ol. Anthraniloyl-CoA + 2 Malonyl-CoA <=> 2-Methylquinolin-4-ol + 3 CO2 + 3 CoA (R12049, EC 2.3.1.-). Catalysed by acyl carrier protein: acpP_1 (Pan265_09470).
- Indoleglycerol phosphate <=> Indole. Indoleglycerol phosphate <=> Indole + D-Glyceraldehyde 3-phosphate (R02340, EC 4.2.1.20). Catalysed by tryptophan synthase alpha chain: trpA; tryptophan synthase beta chain: trpB_1; tryptophan synthase beta chain: trpB_2.
- Acetate <=> Acetyl-CoA. ATP + Acetate + CoA <=> AMP + Diphosphate + Acetyl-CoA (R00235, EC 6.2.1.1). Catalysed by acetyl-CoA synthetase: acsA (Pan265_21320).
- 5,10-Methylenetetrahydrofolate <=> 5-Methyltetrahydrofolate. 5-Methyltetrahydrofolate + NAD+ <=> 5,10-Methylenetetrahydrofolate + NADH + H+ (R07168, EC 1.5.1.54). Catalysed by methylenetetrahydrofolate reductase (NADH): metF (Pan265_11000).
- 3-Amino-2-oxopropyl phosphate <=> Pyridoxine phosphate. 3-Amino-2-oxopropyl phosphate + 1-Deoxy-D-xylulose 5-phosphate <=> Pyridoxine phosphate + Orthophosphate + 2 H2O (R05838, EC 2.6.99.2). Catalysed by pyridoxine 5-phosphate synthase: pdxJ (Pan265_22110).
- Pyridoxine phosphate <=> Pyridoxal phosphate. Pyridoxine phosphate + Oxygen <=> Hydrogen peroxide + Pyridoxal phosphate (R00278, EC 1.4.3.5). Catalysed by pyridoxamine 5'-phosphate oxidase: pdxH (Pan265_06420).
- Thiamin monophosphate <=> Thiamine. Thiamin monophosphate + H2O <=> Thiamine + Orthophosphate (R02135, EC 3.1.3.1). Catalysed by alkaline phosphatase: phoA, phoB_2.
- 5-N-Acetyl-7-N-(D-alanyl)-legionaminic acid <=> CMP-5-N-acetyl-7-N-(D-alanyl)-legionaminic acid. 5-N-Acetyl-7-N-(D-alanyl)-legionaminic acid + CTP <=> CMP-5-N-acetyl-7-N-(D-alanyl)-legionaminic acid + Diphosphate (R12562, EC 2.7.7.-). Catalysed by 5-N-acetyl-7-N-(D-alanyl)-legionaminic acid cytidylyltransferase: neuA (Pan265_27890).
- D-Glucose 1-phosphate <=> ADP-glucose. ATP + D-Glucose 1-phosphate <=> Diphosphate + ADP-glucose (R00948, EC 2.7.7.27). Catalysed by glucose-1-phosphate adenylyltransferase: Pan265_08140.
- Amylose <=> Starch (R02110, EC 2.4.1.18). Catalysed by 1,4-alpha-glucan branching enzyme: Pan265_24700.
- (Gal)1 (GlcNAc)2 (S)1 <=> (Gal)1 (GlcNAc)1 (S)1. G13074 + H2O <=> G01391 + N-Acetyl-D-glucosamine (R07809, EC 3.2.1.52). Catalysed by hexosaminidase: exo_I_2 (Pan265_02910).
- (Gal)1 (GlcNAc)2 (S)2 <=> (Gal)1 (GlcNAc)1 (S)1. G13073 + H2O <=> G01391 + N-Acetyl-D-glucosamine 6-sulfate (R07810, EC 3.2.1.52). Catalysed by hexosaminidase: exo_I_2.
- 7,8-Dihydroneopterin 3'-triphosphate <=> 6-Pyruvoyltetrahydropterin. 7,8-Dihydroneopterin 3'-triphosphate <=> 6-Pyruvoyltetrahydropterin + Triphosphate (R04286, EC 4.2.3.12). Catalysed by 6-pyruvoyltetrahydropterin/6-carboxytetrahydropterin synthase: Pan265_00500, queD, Pan265_28560.
- Ammonia <=> L-Glutamine. ATP + L-Glutamate + Ammonia <=> ADP + Orthophosphate + L-Glutamine (R00253, EC 6.3.1.2). Catalysed by glutamine synthetase: glnA_1 (Pan265_05610), glnA_2 (Pan265_23560).
- (2R)-3-Sulfolactate <=> 3-Sulfopyruvate. (2R)-3-Sulfolactate + NAD+ <=> 3-Sulfopyruvate + NADH + H+ (R07136, EC 1.1.1.37). Catalysed by malate dehydrogenase: mdh.
- D-Mannonate <=> 2-Dehydro-3-deoxy-D-gluconate. D-Mannonate <=> 2-Dehydro-3-deoxy-D-gluconate + H2O (R05606, EC 4.2.1.8). Catalysed by mannonate dehydratase: rspA (Pan265_05700).
- O-Phospho-L-homoserine <=> L-Threonine. O-Phospho-L-homoserine + H2O <=> L-Threonine + Orthophosphate (R01466, EC 4.2.3.1). Catalysed by threonine synthase: thrC (Pan265_10450).
- L-Ribulose 5-phosphate <=> D-Xylulose 5-phosphate (R05850, EC 5.1.3.4). Catalysed by L-ribulose-5-phosphate 4-epimerase: araD_1 (Pan265_13610), araD_2 (Pan265_25200).
- Methylamine <=> 2-(Methylthio)ethanesulfonate. Methylamine + Coenzyme M <=> Ammonia + 2-(Methylthio)ethanesulfonate (R09998, EC 2.1.1.247). Catalysed by [methyl-Co(III) methylamine-specific corrinoid protein]:coenzyme M methyltransferase: hemE (Pan265_12860).
- Dimethylamine <=> 2-(Methylthio)ethanesulfonate. Dimethylamine + Coenzyme M <=> 2-(Methylthio)ethanesulfonate + Methylamine (R09999, EC 2.1.1.247). Catalysed by [methyl-Co(III) methylamine-specific corrinoid protein]:coenzyme M methyltransferase: hemE.
- Trimethylamine <=> 2-(Methylthio)ethanesulfonate. Trimethylamine + Coenzyme M <=> 2-(Methylthio)ethanesulfonate + Dimethylamine (R09124, EC 2.1.1.247). Catalysed by [methyl-Co(III) methylamine-specific corrinoid protein]:coenzyme M methyltransferase: hemE.
- 4'-Dephosphorylated 1-PEtN-KDO-lipid A <=> H. pylori KDO-lipid A. 4'-Dephosphorylated 1-PEtN-KDO-lipid A + H2O <=> H. pylori KDO-lipid A + (R)-3-(Tetradecanoyloxy)hexadecanoic acid (R12204, EC 3.1.1.-). Catalysed by lipid A 3-O-deacylase: Pan265_11680.
- 8-Amino-7-(carboxyamino)nonanoate <=> Dethiobiotin. 8-Amino-7-(carboxyamino)nonanoate + ATP <=> Dethiobiotin + ADP + Orthophosphate (R12934, EC 6.3.3.3). Catalysed by dethiobiotin synthetase: bioD1.
- UDP-N-acetyl-alpha-D-glucosamine <=> UDP-N-acetyl-2-amino-2-deoxy-D-glucuronate. UDP-N-acetyl-alpha-D-glucosamine + 2 NAD+ + H2O <=> UDP-N-acetyl-2-amino-2-deoxy-D-glucuronate + 2 NADH + 2 H+ (R00421, EC 1.1.1.136). Catalysed by UDP-N-acetyl-D-glucosamine dehydrogenase: wbpA (Pan265_24010).
- Decaprenol phosphate + UDP-N-acetyl-D-glucosamine <=> GlcNAc-pyrophosphoryldecaprenol. UDP-N-acetyl-D-glucosamine + Decaprenol phosphate <=> UMP + GlcNAc-pyrophosphoryldecaprenol (R12075, EC 2.7.8.35). Catalysed by UDP-GlcNAc:undecaprenyl-phosphate/decaprenyl-phosphate GlcNAc-1-phosphate transferase: Pan265_00750, Pan265_17960.
- N-Acetyl-alpha-D-galactosamine 1-phosphate <=> UDP-N-acetyl-D-galactosamine. UTP + N-Acetyl-alpha-D-galactosamine 1-phosphate <=> Diphosphate + UDP-N-acetyl-D-galactosamine (R10183, EC 2.7.7.83). Catalysed by UDP-N-acetylglucosamine/UDP-N-acetylgalactosamine diphosphorylase: Pan265_25530.
- 1-Acyl-sn-glycerol 3-phosphate <=> Phosphatidate. Phosphatidate + CoA <=> 1-Acyl-sn-glycerol 3-phosphate + Acyl-CoA (R02241, EC 2.3.1.51). Catalysed by 1-acyl-sn-glycerol-3-phosphate acyltransferase: plsC_1 (Pan265_12030).
- (S)-1-Pyrroline-5-carboxylate <=> L-Proline. L-Proline + NAD+ <=> (S)-1-Pyrroline-5-carboxylate + NADH + H+ (R01248, EC 1.5.1.2). Catalysed by pyrroline-5-carboxylate reductase: proC.
- 4-Amino-5-hydroxymethyl-2-methylpyrimidine diphosphate + 4-Methyl-5-(2-phosphooxyethyl)thiazole <=> Thiamin monophosphate. 4-Amino-5-hydroxymethyl-2-methylpyrimidine diphosphate + 4-Methyl-5-(2-phosphooxyethyl)thiazole <=> Diphosphate + Thiamin monophosphate (R03223, EC 2.5.1.3). Catalysed by thiamine-phosphate pyrophosphorylase: thiE.
- 1,6-Anhydro-N-acetyl-beta-muramate <=> N-Acetylmuramic acid 6-phosphate. ATP + 1,6-Anhydro-N-acetyl-beta-muramate + H2O <=> ADP + N-Acetylmuramic acid 6-phosphate (R12755, EC 2.7.1.170). Catalysed by anhydro-N-acetylmuramic acid kinase: anmK (Pan265_27300).

The pathway described above: Metabolic pathways - Mucisphaera calidilacus
KEGG pathway mcad01100
